Pathway: Fatty acid degradation - Moraxella sp. DOX410
KEGG pathway mow00071
Organism: Moraxella sp. DOX410 (Prokaryotes > Bacteria > other Gammaproteobacteria > Moraxella)
Projected from a reference pathway through KEGG orthologs, so not all of it need apply to this organism.
Only part of this genome's gene assignments is listed here.
Class: Metabolism > Lipid metabolism

## beta-Oxidation (module M00087, complete in this genome)
1) Palmitoyl-CoA => trans-Hexadec-2-enoyl-CoA. Palmitoyl-CoA + FAD <=> trans-Hexadec-2-enoyl-CoA + FADH2 (R01279, EC 1.3.8.7). Catalysed by acyl-CoA dehydrogenase: RNZ41_06840.
2) trans-Hexadec-2-enoyl-CoA <=> (S)-3-Hydroxyhexadecanoyl-CoA. (S)-3-Hydroxyhexadecanoyl-CoA <=> trans-Hexadec-2-enoyl-CoA + H2O (R04738, EC 4.2.1.17). Catalysed by 3-hydroxyacyl-CoA dehydrogenase / enoyl-CoA hydratase / 3-hydroxybutyryl-CoA epimerase: RNZ41_01890; 3-hydroxyacyl-CoA dehydrogenase / enoyl-CoA hydratase / 3-hydroxybutyryl-CoA epimerase / enoyl-CoA isomerase: fadB (RNZ41_02190).
3) (S)-3-Hydroxyhexadecanoyl-CoA <=> 3-Oxopalmitoyl-CoA. (S)-3-Hydroxyhexadecanoyl-CoA + NAD+ <=> 3-Oxopalmitoyl-CoA + NADH + H+ (R04737, EC 1.1.1.35). Catalysed by 3-hydroxyacyl-CoA dehydrogenase / enoyl-CoA hydratase / 3-hydroxybutyryl-CoA epimerase: RNZ41_01890; 3-hydroxyacyl-CoA dehydrogenase / enoyl-CoA hydratase / 3-hydroxybutyryl-CoA epimerase / enoyl-CoA isomerase: fadB.
4) 3-Oxopalmitoyl-CoA <=> Tetradecanoyl-CoA + Acetyl-CoA. Tetradecanoyl-CoA + Acetyl-CoA <=> CoA + 3-Oxopalmitoyl-CoA (R03991, EC 2.3.1.16). Catalysed by acetyl-CoA acyltransferase: fadA (RNZ41_02195).
5) Tetradecanoyl-CoA => trans-Tetradec-2-enoyl-CoA. Tetradecanoyl-CoA + FAD <=> trans-Tetradec-2-enoyl-CoA + FADH2 (R03990, EC 1.3.8.7). Catalysed by acyl-CoA dehydrogenase: RNZ41_06840.
6) trans-Tetradec-2-enoyl-CoA <=> (S)-3-Hydroxytetradecanoyl-CoA. (S)-3-Hydroxytetradecanoyl-CoA <=> trans-Tetradec-2-enoyl-CoA + H2O (R04740, EC 4.2.1.17). Catalysed by 3-hydroxyacyl-CoA dehydrogenase / enoyl-CoA hydratase / 3-hydroxybutyryl-CoA epimerase: RNZ41_01890; 3-hydroxyacyl-CoA dehydrogenase / enoyl-CoA hydratase / 3-hydroxybutyryl-CoA epimerase / enoyl-CoA isomerase: fadB.
7) (S)-3-Hydroxytetradecanoyl-CoA <=> 3-Oxotetradecanoyl-CoA. (S)-3-Hydroxytetradecanoyl-CoA + NAD+ <=> 3-Oxotetradecanoyl-CoA + NADH (R04739, EC 1.1.1.35). Catalysed by 3-hydroxyacyl-CoA dehydrogenase / enoyl-CoA hydratase / 3-hydroxybutyryl-CoA epimerase: RNZ41_01890; 3-hydroxyacyl-CoA dehydrogenase / enoyl-CoA hydratase / 3-hydroxybutyryl-CoA epimerase / enoyl-CoA isomerase: fadB.
8) 3-Oxotetradecanoyl-CoA <=> Lauroyl-CoA + Acetyl-CoA. Lauroyl-CoA + Acetyl-CoA <=> CoA + 3-Oxotetradecanoyl-CoA (R03858, EC 2.3.1.16). Catalysed by acetyl-CoA acyltransferase: fadA.
9) Lauroyl-CoA => 2-trans-Dodecenoyl-CoA. Lauroyl-CoA + FAD <=> 2-trans-Dodecenoyl-CoA + FADH2 (R03857, EC 1.3.8.7). Catalysed by acyl-CoA dehydrogenase: RNZ41_06840.
10) 2-trans-Dodecenoyl-CoA <=> (S)-3-Hydroxydodecanoyl-CoA. (S)-3-Hydroxydodecanoyl-CoA <=> 2-trans-Dodecenoyl-CoA + H2O (R04170, EC 4.2.1.17). Catalysed by 3-hydroxyacyl-CoA dehydrogenase / enoyl-CoA hydratase / 3-hydroxybutyryl-CoA epimerase: RNZ41_01890; 3-hydroxyacyl-CoA dehydrogenase / enoyl-CoA hydratase / 3-hydroxybutyryl-CoA epimerase / enoyl-CoA isomerase: fadB.
11) (S)-3-Hydroxydodecanoyl-CoA <=> 3-Oxododecanoyl-CoA. (S)-3-Hydroxydodecanoyl-CoA + NAD+ <=> 3-Oxododecanoyl-CoA + NADH + H+ (R04741, EC 1.1.1.35). Catalysed by 3-hydroxyacyl-CoA dehydrogenase / enoyl-CoA hydratase / 3-hydroxybutyryl-CoA epimerase: RNZ41_01890; 3-hydroxyacyl-CoA dehydrogenase / enoyl-CoA hydratase / 3-hydroxybutyryl-CoA epimerase / enoyl-CoA isomerase: fadB.
12) 3-Oxododecanoyl-CoA <=> Decanoyl-CoA + Acetyl-CoA. Decanoyl-CoA + Acetyl-CoA <=> CoA + 3-Oxododecanoyl-CoA (R04742, EC 2.3.1.16). Catalysed by acetyl-CoA acyltransferase: fadA.
13) Decanoyl-CoA => trans-Dec-2-enoyl-CoA. Decanoyl-CoA + FAD <=> trans-Dec-2-enoyl-CoA + FADH2 (R04754, EC 1.3.8.7). Catalysed by acyl-CoA dehydrogenase: RNZ41_06840.
14) trans-Dec-2-enoyl-CoA <=> (S)-Hydroxydecanoyl-CoA. (S)-Hydroxydecanoyl-CoA <=> trans-Dec-2-enoyl-CoA + H2O (R04744, EC 4.2.1.17). Catalysed by 3-hydroxyacyl-CoA dehydrogenase / enoyl-CoA hydratase / 3-hydroxybutyryl-CoA epimerase: RNZ41_01890; 3-hydroxyacyl-CoA dehydrogenase / enoyl-CoA hydratase / 3-hydroxybutyryl-CoA epimerase / enoyl-CoA isomerase: fadB.
15) (S)-Hydroxydecanoyl-CoA <=> 3-Oxodecanoyl-CoA. Reaction R04743.
16) 3-Oxodecanoyl-CoA <=> Octanoyl-CoA + Acetyl-CoA. Octanoyl-CoA + Acetyl-CoA <=> CoA + 3-Oxodecanoyl-CoA (R03778, EC 2.3.1.16). Catalysed by acetyl-CoA acyltransferase: fadA.
17) Octanoyl-CoA => trans-Oct-2-enoyl-CoA. Octanoyl-CoA + FAD <=> trans-Oct-2-enoyl-CoA + FADH2 (R03777, EC 1.3.8.7). Catalysed by acyl-CoA dehydrogenase: RNZ41_06840.
18) trans-Oct-2-enoyl-CoA <=> (S)-3-Hydroxyoctanoyl-CoA. (S)-3-Hydroxyoctanoyl-CoA <=> trans-Oct-2-enoyl-CoA + H2O (R04746, EC 4.2.1.17). Catalysed by 3-hydroxyacyl-CoA dehydrogenase / enoyl-CoA hydratase / 3-hydroxybutyryl-CoA epimerase: RNZ41_01890; 3-hydroxyacyl-CoA dehydrogenase / enoyl-CoA hydratase / 3-hydroxybutyryl-CoA epimerase / enoyl-CoA isomerase: fadB.
19) (S)-3-Hydroxyoctanoyl-CoA <=> 3-Oxooctanoyl-CoA. (S)-3-Hydroxyoctanoyl-CoA + NAD+ <=> 3-Oxooctanoyl-CoA + NADH + H+ (R04745, EC 1.1.1.35). Catalysed by 3-hydroxyacyl-CoA dehydrogenase / enoyl-CoA hydratase / 3-hydroxybutyryl-CoA epimerase: RNZ41_01890; 3-hydroxyacyl-CoA dehydrogenase / enoyl-CoA hydratase / 3-hydroxybutyryl-CoA epimerase / enoyl-CoA isomerase: fadB.
20) 3-Oxooctanoyl-CoA <=> Hexanoyl-CoA + Acetyl-CoA. Hexanoyl-CoA + Acetyl-CoA <=> CoA + 3-Oxooctanoyl-CoA (R04747, EC 2.3.1.16). Catalysed by acetyl-CoA acyltransferase: fadA.
21) Hexanoyl-CoA => trans-Hex-2-enoyl-CoA. Hexanoyl-CoA + FAD <=> trans-Hex-2-enoyl-CoA + FADH2 (R04751, EC 1.3.8.7). Catalysed by acyl-CoA dehydrogenase: RNZ41_06840.
22) trans-Hex-2-enoyl-CoA <=> (S)-Hydroxyhexanoyl-CoA. (S)-Hydroxyhexanoyl-CoA <=> trans-Hex-2-enoyl-CoA + H2O (R04749, EC 4.2.1.17). Catalysed by 3-hydroxyacyl-CoA dehydrogenase / enoyl-CoA hydratase / 3-hydroxybutyryl-CoA epimerase: RNZ41_01890; 3-hydroxyacyl-CoA dehydrogenase / enoyl-CoA hydratase / 3-hydroxybutyryl-CoA epimerase / enoyl-CoA isomerase: fadB.
23) (S)-Hydroxyhexanoyl-CoA <=> 3-Oxohexanoyl-CoA. (S)-Hydroxyhexanoyl-CoA + NAD+ <=> 3-Oxohexanoyl-CoA + NADH + H+ (R04748, EC 1.1.1.35). Catalysed by 3-hydroxyacyl-CoA dehydrogenase / enoyl-CoA hydratase / 3-hydroxybutyryl-CoA epimerase: RNZ41_01890; 3-hydroxyacyl-CoA dehydrogenase / enoyl-CoA hydratase / 3-hydroxybutyryl-CoA epimerase / enoyl-CoA isomerase: fadB.
24) 3-Oxohexanoyl-CoA <=> Butanoyl-CoA + Acetyl-CoA. Acetyl-CoA + Butanoyl-CoA <=> CoA + 3-Oxohexanoyl-CoA (R01177, EC 2.3.1.16, 2.3.1.9). Catalysed by acetyl-CoA C-acetyltransferase: RNZ41_04690; acetyl-CoA acyltransferase: fadA.
25) Butanoyl-CoA => Crotonoyl-CoA. Butanoyl-CoA + FAD <=> FADH2 + Crotonoyl-CoA (R01175, EC 1.3.8.7). Catalysed by acyl-CoA dehydrogenase: RNZ41_06840.
26) Crotonoyl-CoA <=> (S)-3-Hydroxybutanoyl-CoA. (S)-3-Hydroxybutanoyl-CoA <=> Crotonoyl-CoA + H2O (R03026, EC 4.2.1.17). Catalysed by 3-hydroxyacyl-CoA dehydrogenase / enoyl-CoA hydratase / 3-hydroxybutyryl-CoA epimerase: RNZ41_01890; 3-hydroxyacyl-CoA dehydrogenase / enoyl-CoA hydratase / 3-hydroxybutyryl-CoA epimerase / enoyl-CoA isomerase: fadB.
27) (S)-3-Hydroxybutanoyl-CoA <=> Acetoacetyl-CoA. (S)-3-Hydroxybutanoyl-CoA + NAD+ <=> Acetoacetyl-CoA + NADH + H+ (R01975, EC 1.1.1.35). Catalysed by 3-hydroxyacyl-CoA dehydrogenase / enoyl-CoA hydratase / 3-hydroxybutyryl-CoA epimerase: RNZ41_01890; 3-hydroxyacyl-CoA dehydrogenase / enoyl-CoA hydratase / 3-hydroxybutyryl-CoA epimerase / enoyl-CoA isomerase: fadB.
28) Acetoacetyl-CoA <=> Acetyl-CoA. 2 Acetyl-CoA <=> CoA + Acetoacetyl-CoA (R00238, EC 2.3.1.16, 2.3.1.9). Catalysed by acetyl-CoA C-acetyltransferase: RNZ41_04690; acetyl-CoA acyltransferase: fadA.

## Further reactions
* (S)-3-Hydroxybutanoyl-CoA <=> (R)-3-Hydroxybutanoyl-CoA (R03276, EC 5.1.2.3). Catalysed by 3-hydroxyacyl-CoA dehydrogenase / enoyl-CoA hydratase / 3-hydroxybutyryl-CoA epimerase: RNZ41_01890; 3-hydroxyacyl-CoA dehydrogenase / enoyl-CoA hydratase / 3-hydroxybutyryl-CoA epimerase / enoyl-CoA isomerase: fadB.
* cis,cis-3,6-Dodecadienoyl-CoA <=> trans,cis-Lauro-2,6-dienoyl-CoA (R04756, EC 5.3.3.8). Catalysed by 3-hydroxyacyl-CoA dehydrogenase / enoyl-CoA hydratase / 3-hydroxybutyryl-CoA epimerase / enoyl-CoA isomerase: fadB.
* Primary alcohol <=> Aldehyde. Primary alcohol + NAD+ <=> Aldehyde + NADH + H+ (R00623, EC 1.1.1.1). Catalysed by S-(hydroxymethyl)glutathione dehydrogenase / alcohol dehydrogenase: RNZ41_00875.

## Modules complete in this genome
* beta-Oxidation (M00087)
